Cardiolipin Biosynthesis CL(i-12:0/i-21:0/a-21:0/a-21:0) (SMP0054047, PW054955)

Organism: Homo sapiens
Category: Disease

Summary:
Cardiolipin (CL) is an important component of the inner mitochondrial membrane where it constitutes about 20% of the total lipid composition. It is essential for the optimal function of numerous enzymes that are involved in mitochondrial energy metabolism. (Wikipedia) Cardiolipin biosynthesis occurs mainly in the mitochondria, but there also exists an alternative synthesis route for CDP-diacylglycerol that takes place in the endoplasmic reticulum. This second route may supplement this pathway. All membrane-localized enzymes are coloured dark green in the image. First, dihydroxyacetone phosphate (or glycerone phosphate) from glycolysis is used by the cytosolic enzyme glycerol-3-phosphate dehydrogenase [NAD(+)] to synthesize sn-glycerol 3-phosphate. Second, the mitochondrial outer membrane enzyme glycerol-3-phosphate acyltransferase esterifies an acyl-group to the sn-1 position of sn-glycerol 3-phosphate to form 1-acyl-sn-glycerol 3-phosphate (lysophosphatidic acid or LPA). Third, the enzyme 1-acyl-sn-glycerol-3-phosphate acyltransferase converts LPA into phosphatidic acid (PA or 1,2-diacyl-sn-glycerol 3-phosphate) by esterifying an acyl-group to the sn-2 position of the glycerol backbone. PA is then transferred to the inner mitochondrial membrane to continue cardiolipin synthesis. Fourth, magnesium-dependent phosphatidate cytidylyltransferase catalyzes the conversion of PA into CDP-diacylglycerol. Fifth, CDP-diacylglycerol--glycerol-3-phosphate 3-phosphatidyltransferase synthesizes phosphatidylglycerophosphate (PGP). Sixth, phosphatidylglycerophosphatase and protein-tyrosine phosphatase dephosphorylates PGP to form phosphatidylglycerol (PG). Last, cardiolipin synthase catalyzes the synthesis of cardiolipin by transferring a phosphatidyl group from a second CDP-diacylglycerol to PG. It requires a divalent metal cation cofactor. Newly synthesized cardiolipins undergo remodeling, a process carried out by the enzyme tafazzin. A mutated tafazzin gene disrupts this post-synthetic remodeling and causes Barth syndrome (BTHS), an X-linked human disease (PMID: 16973164). BTHS patients seem to lack acyl specificity and consequently, many potential cardiolipin species can exist (PMID: 16226238).

Steps:
1. NADH + Dihydroxyacetone phosphate + Hydrogen Ion => NAD + Glycerol 3-phosphate; catalysed by Glycerol-3-phosphate dehydrogenase [NAD(+)], cytoplasmic (GPD1)
2. Isododecanoyl-CoA + Glycerol 3-phosphate => Coenzyme A + LPA(i-12:0/0:0); catalysed by Glycerol-3-phosphate acyltransferase 1, mitochondrial (GPAM)
3. LPA(i-12:0/0:0) + Isoheneicosanoyl-CoA => Coenzyme A + PA(i-12:0/i-21:0); catalysed by 1-acyl-sn-glycerol-3-phosphate acyltransferase epsilon (AGPAT5)
4. Cytidine triphosphate + PA(i-12:0/i-21:0) => CDP-DG(i-12:0/i-21:0) + Pyrophosphate; catalysed by Phosphatidate cytidylyltransferase 2 (CDS2); EC 2.7.7.41
5. CDP-DG(i-12:0/i-21:0) + Glycerol 3-phosphate => Cytidine monophosphate + PGP(i-12:0/i-21:0); catalysed by CDP-diacylglycerol--glycerol-3-phosphate 3-phosphatidyltransferase, mitochondrial (PGS1); EC 2.7.8.5
6. Water + PGP(i-12:0/i-21:0) => Phosphate + PG(i-12:0/i-21:0); catalysed by Phosphatidylglycerophosphatase and protein-tyrosine phosphatase 1 (PTPMT1)
7. CDP-DG(a-21:0/a-21:0) + PG(i-12:0/i-21:0) => Cytidine monophosphate + CL(i-12:0/i-21:0/a-21:0/a-21:0); catalysed by Cardiolipin synthase (CRLS1)

Linked pathways:
Glycolysis via Dihydroxyacetone phosphate

Proteins:
Phosphatidate cytidylyltransferase 2 (CDS2, O95674); Cardiolipin synthase (CRLS1, Q9UJA2); CDP-diacylglycerol--glycerol-3-phosphate 3-phosphatidyltransferase, mitochondrial (PGS1, Q32NB8); Glycerol-3-phosphate acyltransferase 1, mitochondrial (GPAM, Q9HCL2); Glycerol-3-phosphate dehydrogenase [NAD(+)], cytoplasmic (GPD1, P21695); Phosphatidylglycerophosphatase and protein-tyrosine phosphatase 1 (PTPMT1, Q8WUK0); 1-acyl-sn-glycerol-3-phosphate acyltransferase epsilon (AGPAT5, Q9NUQ2)

Metabolites:
CDP-DG(a-21:0/a-21:0); CDP-DG(i-12:0/i-21:0); CL(i-12:0/i-21:0/a-21:0/a-21:0); Coenzyme A; Cytidine monophosphate; Cytidine triphosphate; Dihydroxyacetone phosphate; Glycerol 3-phosphate; Hydrogen Ion; Isododecanoyl-CoA; Isoheneicosanoyl-CoA; LPA(i-12:0/0:0); NAD; NADH; PA(i-12:0/i-21:0); PG(i-12:0/i-21:0); PGP(i-12:0/i-21:0); Phosphate; Pyrophosphate; Water

References:
PMID 16678169, PMID 21173190, PMID 22409430, PMID 18238778, PMID 16460752, PMID 24549054, PMID 7772607, PMID 14702039, PMID 17974005